Histidine metabolism in Cutibacterium acnes HL005PA4
Subsystem of AGORA2 Cutibacterium acnes HL005PA4, a genome-scale metabolic model of Cutibacterium acnes HL005PA4, version 2.01. It holds 19 reactions and 23 genes.

1. ATP phosphoribosyltransferase (ATPPRT), EC 2.4.2.17
   ATP + 5-Phospho-alpha-D-ribose 1-diphosphate => Diphosphate + 1-(5-Phosphoribosyl)-ATP  (cytosol)
   Genes: 765099.3.2122_1.peg
   MetaNetX MNXR68424

2. phosphoribosyl-ATP pyrophosphatase (PRATPP), EC 3.6.1.31
   H2O + 1-(5-Phosphoribosyl)-ATP => H+ + Diphosphate + 1-(5-Phosphoribosyl)-AMP  (cytosol)
   Genes: 765099.3.2121_4.peg
   MetaNetX MNXR4426

3. phosphoribosyl-AMP cyclohydrolase (PRAMPC), EC 3.5.4.19
   H2O + 1-(5-Phosphoribosyl)-AMP => 1-(5-Phosphoribosyl)-5-[(5-phosphoribosylamino)methylideneamino]imidazole-4-carboxamide  (cytosol)
   Genes: 765099.3.1209_5.peg
   MetaNetX MNXR4424

4. 1-(5-phosphoribosyl)-5-[(5-phosphoribosylamino)methylideneamino)imidazole-4-carboxamide isomerase (PRMICI), EC 5.3.1.16
   1-(5-Phosphoribosyl)-5-[(5-phosphoribosylamino)methylideneamino]imidazole-4-carboxamide <=> 5-[(5-phospho-1-deoxyribulos-1-ylamino)methylideneamino]-1-(5-phosphoribosyl)imidazole-4-carboxamide  (cytosol)
   Genes: 765099.3.1178_6.peg
   MetaNetX MNXR4439

5. Imidazole-glycerol-3-phosphate synthase (IG3PS), EC 2.4.2.-
   L-glutamine + 5-[(5-phospho-1-deoxyribulos-1-ylamino)methylideneamino]-1-(5-phosphoribosyl)imidazole-4-carboxamide => 5-Amino-1-(5-Phospho-D-ribosyl)imidazole-4-carboxamide + D-erythro-1-(Imidazol-4-yl)glycerol 3-phosphate + L-glutamate + H+  (cytosol)
   Genes: 765099.3.1179_7.peg
   MetaNetX MNXR31741

6. imidazoleglycerol-phosphate dehydratase (IGPDH), EC 4.2.1.19
   D-erythro-1-(Imidazol-4-yl)glycerol 3-phosphate => H2O + 3-(Imidazol-4-yl)-2-oxopropyl phosphate  (cytosol)
   Genes: 765099.3.1180_8.peg
   MetaNetX MNXR3090

7. Histidinol-phosphate aminotransferase (EC 2.6.1.9) (HSTPTr)
   2-Oxoglutarate + L-Histidinol phosphate <=> L-glutamate + 3-(Imidazol-4-yl)-2-oxopropyl phosphate  (cytosol)
   Genes: 765099.3.1181_9.peg
   MetaNetX MNXR31722

8. histidinol-phosphatase (HISTP), EC 3.1.3.15
   H2O + L-Histidinol phosphate => L-Histidinol + phosphate  (cytosol)
   Genes: 765099.3.1056_12.peg
   MetaNetX MNXR2969

9. histidinol dehydrogenase (HISTD), EC 1.1.1.23
   H2O + L-Histidinol + 2 NAD+ => 3 H+ + L-histidine + 2 NADH  (cytosol)
   Genes: 765099.3.1182_15.peg
   MetaNetX MNXR2968

10. Histidase (HISD), EC 4.3.1.3
   L-histidine => Ammonium + Urocanate  (cytosol)
   Genes: WP_002518175.1 or HMPREF9597_RS10090
   MetaNetX MNXR83116

11. Urocanase (URCN), EC 4.2.1.49
   H2O + Urocanate => 4-Imidazolone-5-propanoate  (cytosol)
   Genes: HMPREF9597_RS10070 or WP_032500051.1
   KEGG R02914; MetaNetX MNXR105150

12. Imidazolonepropionase (IZPN), EC 3.5.2.7
   4-Imidazolone-5-propanoate + H2O => N-Formimidoyl-L-glutamate + H+  (cytosol)
   Genes: WP_002524477.1 or HMPREF9597_RS10085
   Rhea 23663; KEGG R02288; MetaNetX MNXR100896

13. formimidoylglutamase (FGLU), EC 3.5.3.8
   N-Formimidoyl-L-glutamate + H2O + H+ => Formamide + L-glutamate  (cytosol)
   Genes: HMPREF9597_RS00385
   MetaNetX MNXR33152

14. N-Formimino-L-glutamate iminohydrolase (NFLGLNH), EC 3.5.3.8
   N-Formimidoyl-L-glutamate + H2O + H+ <=> N-Formyl-L-glutamate + Ammonium  (cytosol)
   Genes: HMPREF9597_RS10080
   MetaNetX MNXR93753

15. Nforglu[c] amidohydrolase irreversible (NFORGLUAHi)
   H2O + N-Formyl-L-glutamate => Formate + L-glutamate  (cytosol)
   Genes: HMPREF9597_RS10075

16. N-Formyl-L-aspartate amidohydrolase (NFASPAH)
   H2O + N-Formyl-L-aspartate <=> L-aspartate + Formate  (cytosol)
   Genes: WP_002515543.1 or HMPREF9597_RS04765

17. L-histidinol:NAD+ oxidoreductase (HISTDOX)
   L-Histidinol + NAD+ <=> H+ + L-Histidinal + NADH  (cytosol)
   Genes: (WP_002517847.1 or HMPREF9597_RS05550) or (HMPREF9597_RS05550 or WP_002517847.1)
   MetaNetX MNXR58251

18. L-histidinal:NAD+ oxidoreductase (HISTLOX)
   H2O + L-Histidinal + NAD+ => 2 H+ + L-histidine + NADH  (cytosol)
   Genes: (WP_002517847.1 or HMPREF9597_RS05550) or (HMPREF9597_RS05550 or WP_002517847.1)
   MetaNetX MNXR59227

19. Imidazole Acetaldeyde Dehydrogenase (IMACTD), EC 1.2.1.3
   H2O + imidazole-4-acetaldehyde + NAD+ => 2 H+ + imidazol-4-ylacetate + NADH  (cytosol)
   Genes: WP_002516030.1
   Rhea 31062; KEGG R04065; MetaNetX MNXR95745